Lactobacillus agilis strain UMNLA7 (Tjmoutinho/Lactobacillus): Sphingolipid metabolism
Organism: Ligilactobacillus agilis
3 reactions and 2 genes.
The model file names no subsystems; reactions are grouped by the subsystem or pathway that their identifiers have in BiGG, VMH, KEGG or MetaCyc, so a group may be only a fragment of its pathway.

reaction | equation | compartment | EC | gene rule | PMID
rxn11567_c: beta-D-Galactosyl-1,4-beta-D-glucosylceramide galactohydrolase | H2O + LacCer ⇌ Galactose + Glucocerebroside | cytosol | 3.2.1.23 | 1601_._6_._peg_._1023 | -
rxn11587_c: Digalactosylceramide galactohydrolase | H2O + Digalactosylceramide ⇌ Galactose + Cerebroside | cytosol | 3.2.1.22 | 1601_._6_._peg_._1375 | -
rxn02409_c: beta-D-Galactosyl-1,4-beta-D-glucosylceramide galactohydrolase | H2O + LacCer ⇌ beta D-Galactose + Glucocerebroside | cytosol | 3.2.1.23 | 1601_._6_._peg_._1023 | -

Genes: 1601_._6_._peg_._1023, 1601_._6_._peg_._1375